Pyrimidine metabolism - Bibersteinia trehalosi USDA-ARS-USMARC-192
KEGG pathway bto00240
Organism: Bibersteinia trehalosi USDA-ARS-USMARC-192 (Prokaryotes > Bacteria > other Gammaproteobacteria > Bibersteinia)
Genes are placed on KEGG's reference pathway by orthology. The organism may not use every step.
Class: Metabolism > Nucleotide metabolism

Pyrimidine deoxyribonucleotide biosynthesis, UDP => dTTP (module M00938, complete in this genome):
Step 1: UDP => dUDP. dUDP + Thioredoxin disulfide + H2O <=> Thioredoxin + UDP (R02018, EC 1.17.4.1). Catalysed by ribonucleoside-diphosphate reductase alpha chain: WQG_10350, WQG_19660; ribonucleoside-diphosphate reductase beta chain: WQG_10360, WQG_19650.
Step 2: dUDP <=> dUTP. ATP + dUDP <=> ADP + dUTP (R02331, EC 2.7.4.6). Catalysed by nucleoside-diphosphate kinase: WQG_5380.
Step 3: dUTP => dUMP. dUTP + H2O <=> dUMP + Diphosphate (R02100, EC 3.6.1.23). Catalysed by dUTP diphosphatase: WQG_20060.
Step 4: dUMP => dTMP. dUMP + 5,10-Methylenetetrahydrofolate <=> Dihydrofolate + dTMP (R02101, EC 2.1.1.45). Catalysed by thymidylate synthase: WQG_7490.
Step 5: dTMP => dTDP. ATP + dTMP <=> ADP + dTDP (R02094, EC 2.7.4.9). Catalysed by dTMP kinase: WQG_2670.
Step 6: dTDP <=> dTTP. ATP + dTDP <=> ADP + dTTP (R02093, EC 2.7.4.6). Catalysed by nucleoside-diphosphate kinase: WQG_5380.

Pyrimidine ribonucleotide biosynthesis, UMP => UDP/UTP,CDP/CTP (module M00052, complete in this genome):
Step 1: UMP <=> UDP. ATP + UMP <=> ADP + UDP (R00158, EC 2.7.4.22). Catalysed by uridylate kinase: WQG_11850.
Step 2: UDP <=> UTP. ATP + UDP <=> ADP + UTP (R00156, EC 2.7.4.6). Catalysed by nucleoside-diphosphate kinase: WQG_5380.
Step 3: UTP => CTP. ATP + UTP + Ammonia <=> ADP + Orthophosphate + CTP (R00571, EC 6.3.4.2). Catalysed by CTP synthase: WQG_5890. Alternatively: ATP + UTP + L-Glutamine + H2O <=> ADP + Orthophosphate + CTP + L-Glutamate (R00573, EC 6.3.4.2). Catalysed by CTP synthase: WQG_5890.
Step 4: CTP <=> CDP. ATP + CDP <=> ADP + CTP (R00570, EC 2.7.4.6). Catalysed by nucleoside-diphosphate kinase: WQG_5380.

Deoxyribonucleotide biosynthesis, ADP/GDP/CDP/UDP => dATP/dGTP/dCTP/dUTP (module M00053, complete in this genome):
Step 1: ADP => dADP. dADP + Thioredoxin disulfide + H2O <=> Thioredoxin + ADP (R02017, EC 1.17.4.1). Catalysed by ribonucleoside-diphosphate reductase alpha chain: WQG_10350, WQG_19660; ribonucleoside-diphosphate reductase beta chain: WQG_10360, WQG_19650.
Step 2: dADP => dATP. ATP + dADP <=> ADP + dATP (R01137, EC 2.7.4.6). Catalysed by nucleoside-diphosphate kinase: WQG_5380.
Step 3: New starting compound: GDP => dGDP. dGDP + Thioredoxin disulfide + H2O <=> GDP + Thioredoxin (R02019, EC 1.17.4.1). Catalysed by ribonucleoside-diphosphate reductase alpha chain: WQG_10350, WQG_19660; ribonucleoside-diphosphate reductase beta chain: WQG_10360, WQG_19650.
Step 4: dGDP => dGTP. ATP + dGDP <=> ADP + dGTP (R01857, EC 2.7.4.6). Catalysed by nucleoside-diphosphate kinase: WQG_5380.
Step 5: New starting compound: CDP => dCDP. dCDP + Thioredoxin disulfide + H2O <=> Thioredoxin + CDP (R02024, EC 1.17.4.1). Catalysed by ribonucleoside-diphosphate reductase alpha chain: WQG_10350, WQG_19660; ribonucleoside-diphosphate reductase beta chain: WQG_10360, WQG_19650.
Step 6: dCDP <=> dCTP. ATP + dCDP <=> ADP + dCTP (R02326, EC 2.7.4.6). Catalysed by nucleoside-diphosphate kinase: WQG_5380.
Step 7: New starting compound: UDP => dUDP. Reaction R02018 (WQG_10350, WQG_19660, WQG_10360, WQG_19650), as in step 1 of module M00938.
Step 8: dUDP <=> dUTP. Reaction R02331 (WQG_5380), as in step 2 of module M00938.

De novo pyrimidine biosynthesis, glutamine (+ PRPP) => UMP (module M00051, partly present):
Step 1: L-Glutamine => Carbamoyl phosphate. 2 ATP + L-Glutamine + HCO3- + H2O <=> 2 ADP + Orthophosphate + L-Glutamate + Carbamoyl phosphate (R00575, EC 6.3.5.5). Catalysed by carbamoyl-phosphate synthase large subunit: WQG_19560; carbamoyl-phosphate synthase small subunit: WQG_19550.
Step 2: Carbamoyl phosphate => N-Carbamoyl-L-aspartate. Reaction R01397. No gene is listed for this step.
Step 3: N-Carbamoyl-L-aspartate <=> (S)-Dihydroorotate. Reaction R01993. No gene is listed for this step.
Step 4: (S)-Dihydroorotate <=> Orotate. (S)-Dihydroorotate + Fumarate <=> Orotate + Succinate (R01867, EC 1.3.98.1). Catalysed by dihydroorotate dehydrogenase (fumarate): WQG_17660. Alternatively: (S)-Dihydroorotate + Quinone <=> Orotate + Hydroquinone (R01868, EC 1.3.5.2). Catalysed by dihydroorotate dehydrogenase: WQG_9920.
Step 5: Orotate + 5-Phospho-alpha-D-ribose 1-diphosphate <=> Orotidine 5'-phosphate. Orotidine 5'-phosphate + Diphosphate <=> Orotate + 5-Phospho-alpha-D-ribose 1-diphosphate (R01870, EC 2.4.2.10). Catalysed by orotate phosphoribosyltransferase: WQG_16540.
Step 6: Orotidine 5'-phosphate => UMP. Orotidine 5'-phosphate <=> UMP + CO2 (R00965, EC 4.1.1.23). Catalysed by orotidine-5'-phosphate decarboxylase: WQG_11240.

Further reactions:
- 3-Oxopropanoate => 3-Hydroxypropanoate. 3-Hydroxypropanoate + NADP+ <=> 3-Oxopropanoate + NADPH + H+ (R09289, EC 1.1.1.-). Catalysed by 3-hydroxy acid dehydrogenase / malonic semialdehyde reductase: WQG_8960.
- Uracil => UMP. UMP + Diphosphate <=> Uracil + 5-Phospho-alpha-D-ribose 1-diphosphate (R00966, EC 2.4.2.9). Catalysed by uracil phosphoribosyltransferase: WQG_15160.
- UMP => Uridine. UMP + H2O <=> Uridine + Orthophosphate (R00963, EC 3.1.3.5, 3.1.3.-). Catalysed by 5'/3'-nucleotidase: WQG_20550; pyrimidine 5'-nucleotidase: WQG_15390; 5'-nucleotidase / UDP-sugar diphosphatase: WQG_12520.
- Uridine => UMP. ATP + Uridine <=> ADP + UMP (R00964, EC 2.7.1.48). Catalysed by uridine kinase: WQG_12190.
- UMP => Uracil. UMP + H2O <=> Uracil + D-Ribose 5-phosphate (R12955, EC 3.2.2.10). Catalysed by pyrimidine/purine-5'-nucleotide nucleosidase: WQG_19450.
- Uridine => UMP. UTP + Uridine <=> UDP + UMP (R00967). Catalysed by uridine kinase: WQG_12190.
- Uridine => UMP. GTP + Uridine <=> GDP + UMP (R00968, EC 2.7.1.48). Catalysed by uridine kinase: WQG_12190.
- Uridine => UMP. ITP + Uridine <=> IDP + UMP (R00970). Catalysed by uridine kinase: WQG_12190.
- Uridine => Uracil. Uridine + H2O <=> Uracil + D-Ribose (R01080, EC 3.2.2.3). Catalysed by inosine/uridine nucleosidase: WQG_19990.
- Uridine <=> Uracil. Uridine + Orthophosphate <=> Uracil + alpha-D-Ribose 1-phosphate (R01876, EC 2.4.2.3). Catalysed by uridine phosphorylase: WQG_21450.
- Uridine => UMP. dGTP + Uridine <=> dGDP + UMP (R01880). Catalysed by uridine kinase: WQG_12190.
- Uridine => UMP. dTTP + Uridine <=> dTDP + UMP (R02097). Catalysed by uridine kinase: WQG_12190.
- Uridine => UMP. dCTP + Uridine <=> dCDP + UMP (R02327). Catalysed by uridine kinase: WQG_12190.
- Uridine => UMP. dUTP + Uridine <=> dUDP + UMP (R02332). Catalysed by uridine kinase: WQG_12190.
- dUMP => dUDP. ATP + dUMP <=> ADP + dUDP (R02098, EC 2.7.4.9). Catalysed by dTMP kinase: WQG_2670.
- dUMP => Deoxyuridine. dUMP + H2O <=> Deoxyuridine + Orthophosphate (R02102, EC 3.1.3.5, 3.1.3.-). Catalysed by 5'/3'-nucleotidase: WQG_20550; pyrimidine 5'-nucleotidase: WQG_15390; 5'-nucleotidase / UDP-sugar diphosphatase: WQG_12520.
- Deoxyuridine => dUMP. ATP + Deoxyuridine <=> ADP + dUMP (R02099, EC 2.7.1.21). Catalysed by thymidine kinase: WQG_12640.
- Deoxyuridine <=> Uracil. Deoxyuridine + Orthophosphate <=> Uracil + 2-Deoxy-D-ribose 1-phosphate (R02484, EC 2.4.2.3). Catalysed by uridine phosphorylase: WQG_21450.
- dTMP => Thymidine. dTMP + H2O <=> Thymidine + Orthophosphate (R01569, EC 3.1.3.5, 3.1.3.-). Catalysed by 5'/3'-nucleotidase: WQG_20550; pyrimidine 5'-nucleotidase: WQG_15390; 5'-nucleotidase / UDP-sugar diphosphatase: WQG_12520.
- Thymidine => dTMP. ATP + Thymidine <=> ADP + dTMP (R01567, EC 2.7.1.21). Catalysed by thymidine kinase: WQG_12640.
- dTMP => Thymine. dTMP + H2O <=> Thymine + 2-Deoxy-D-ribose 1-phosphate (R12956, EC 3.2.2.10). Catalysed by pyrimidine/purine-5'-nucleotide nucleosidase: WQG_19450.
- dTTP => dTMP. dTTP + H2O <=> dTMP + Diphosphate (R11323, EC 3.6.1.9). Catalysed by nucleoside triphosphate diphosphatase: WQG_12780.
- UTP => UMP. UTP + H2O <=> UMP + Diphosphate (R00662, EC 3.6.1.9). Catalysed by nucleoside triphosphate diphosphatase: WQG_12780.
- UTP => dUTP. UTP + Formate <=> dUTP + CO2 + H2O (R11635, EC 1.1.98.6). Catalysed by ribonucleoside-triphosphate reductase (formate): WQG_9650.
- CTP => CMP. CTP + H2O <=> CMP + Diphosphate (R00515, EC 3.6.1.9). Catalysed by nucleoside triphosphate diphosphatase: WQG_12780.
- CMP => Cytosine. CMP + H2O <=> Cytosine + D-Ribose 5-phosphate (R00510, EC 3.2.2.10). Catalysed by pyrimidine/purine-5'-nucleotide nucleosidase: WQG_19450.
- Cytidine => CMP. ATP + Cytidine <=> ADP + CMP (R00513, EC 2.7.1.48). Catalysed by uridine kinase: WQG_12190.
- CMP => Cytidine. CMP + H2O <=> Cytidine + Orthophosphate (R00511, EC 3.1.3.5, 3.1.3.-). Catalysed by 5'/3'-nucleotidase: WQG_20550; pyrimidine 5'-nucleotidase: WQG_15390; 5'-nucleotidase / UDP-sugar diphosphatase: WQG_12520.
- Cytidine => CMP. UTP + Cytidine <=> UDP + CMP (R00516). Catalysed by uridine kinase: WQG_12190.
- CMP <=> CDP. ATP + CMP <=> ADP + CDP (R00512, EC 2.7.4.25). Catalysed by CMP/dCMP kinase: WQG_11290.
- dCMP => Deoxycytidine. dCMP + H2O <=> Deoxycytidine + Orthophosphate (R01664, EC 3.1.3.5, 3.1.3.-). Catalysed by 5'/3'-nucleotidase: WQG_20550; pyrimidine 5'-nucleotidase: WQG_15390; 5'-nucleotidase / UDP-sugar diphosphatase: WQG_12520.
- dCMP <=> dCDP. ATP + dCMP <=> ADP + dCDP (R01665, EC 2.7.4.25). Catalysed by CMP/dCMP kinase: WQG_11290.
- 2'-Deoxy-5-hydroxymethylcytidine-5'-diphosphate => 2'-Deoxy-5-hydroxymethylcytidine-5'-triphosphate. 2'-Deoxy-5-hydroxymethylcytidine-5'-diphosphate + ATP <=> 2'-Deoxy-5-hydroxymethylcytidine-5'-triphosphate + ADP (R00139, EC 2.7.4.6). Catalysed by nucleoside-diphosphate kinase: WQG_5380.
- Deoxycytidine => Deoxyuridine. Deoxycytidine + H2O <=> Deoxyuridine + Ammonia (R02485, EC 3.5.4.5). Catalysed by cytidine deaminase: WQG_2020.
- dCTP => dUTP. dCTP + H2O <=> dUTP + Ammonia (R02325, EC 3.5.4.13). Catalysed by dCTP deaminase: WQG_12180.
- Cytidine => CMP. GTP + Cytidine <=> GDP + CMP (R00517, EC 2.7.1.48). Catalysed by uridine kinase: WQG_12190.
- Cytidine => CMP. dATP + Cytidine <=> dADP + CMP (R01548). Catalysed by uridine kinase: WQG_12190.
- Cytidine => Uridine. Cytidine + H2O <=> Uridine + Ammonia (R01878, EC 3.5.4.5). Catalysed by cytidine deaminase: WQG_2020.
- Cytidine => CMP. dGTP + Cytidine <=> dGDP + CMP (R02091). Catalysed by uridine kinase: WQG_12190.
- Cytidine => CMP. dCTP + Cytidine <=> dCDP + CMP (R02371). Catalysed by uridine kinase: WQG_12190.
- Cytidine => CMP. dUTP + Cytidine <=> dUDP + CMP (R02372). Catalysed by uridine kinase: WQG_12190.
- CTP => dCTP. CTP + Formate <=> dCTP + CO2 + H2O (R11636, EC 1.1.98.6). Catalysed by ribonucleoside-triphosphate reductase (formate): WQG_9650.
- 2',3'-Cyclic UMP => 3'-UMP. 2',3'-Cyclic UMP + H2O <=> 3'-UMP (R03538, EC 3.1.4.16). Catalysed by 2',3'-cyclic-nucleotide 2'-phosphodiesterase / 3'-nucleotidase: WQG_2950, WQG_12070.
- 3'-UMP => Uridine. 3'-UMP + H2O <=> Uridine + Orthophosphate (R01877, EC 3.1.3.6). Catalysed by 2',3'-cyclic-nucleotide 2'-phosphodiesterase / 3'-nucleotidase: WQG_2950, WQG_12070; 5'/3'-nucleotidase: WQG_20550.
- 2',3'-Cyclic CMP => 3'-CMP. 2',3'-Cyclic CMP + H2O <=> 3'-CMP (R03929, EC 3.1.4.16). Catalysed by 2',3'-cyclic-nucleotide 2'-phosphodiesterase / 3'-nucleotidase: WQG_2950, WQG_12070.
- 3'-CMP => Cytidine. 3'-CMP + H2O <=> Cytidine + Orthophosphate (R02370, EC 3.1.3.6). Catalysed by 2',3'-cyclic-nucleotide 2'-phosphodiesterase / 3'-nucleotidase: WQG_2950, WQG_12070; 5'/3'-nucleotidase: WQG_20550.

Compounds on the reference map, across all species:
UDP; DNA; RNA; CMP; CTP; L-Glutamine; UTP; Urea; beta-Alanine; UMP; Uracil; CDP; 5-Phospho-alpha-D-ribose 1-diphosphate; Carbamoyl phosphate; Thymine; Thymidine; 3-Oxopropanoate; dCMP; Orotate; Uridine; (S)-Dihydroorotate; dTDP; dTMP; dUMP; Cytosine; Malonate; 5,6-Dihydrouracil; N-Carbamoyl-L-aspartate; dCTP; dTTP; dUTP; Cytidine; Deoxyuridine; 2-Deoxy-D-ribose 1-phosphate; dCDP; Barbiturate; Deoxycytidine; 3',5'-Cyclic CMP; 3-Hydroxypropanoate; Orotidine 5'-phosphate; Pseudouridine 5'-phosphate; (R)-3-Amino-2-methylpropanoate; dUDP; 3'-UMP; Carbamate; Pseudouridine; Methylmalonate; 2',3'-Cyclic CMP; 2',3'-Cyclic UMP; 5-Methylcytosine; 3-Ureidopropionate; 5-Hydroxymethyldeoxycytidylate; 5-Methylbarbiturate; 3'-CMP; P1,P4-Bis(5'-uridyl) tetraphosphate; 2'-Deoxy-5-hydroxymethylcytidine-5'-diphosphate; 2'-Deoxy-5-hydroxymethylcytidine-5'-triphosphate; 3-Oxo-3-ureidopropanoate; (Z)-3-Ureidoacrylate peracid; (Z)-3-Peroxyaminoacrylate; Aminoacrylate; Ureidoacrylate; 3-Oxo-3-ureidoisobutyrate; (R)-5,6-Dihydrothymine; (R)-3-Ureidoisobutyrate; 3',5'-Cyclic UMP

Modules complete in this genome:
- Pyrimidine ribonucleotide biosynthesis, UMP => UDP/UTP,CDP/CTP (M00052)
- Deoxyribonucleotide biosynthesis, ADP/GDP/CDP/UDP => dATP/dGTP/dCTP/dUTP (M00053)
- Pyrimidine deoxyribonucleotide biosynthesis, UDP => dTTP (M00938)

Related pathways:
- Pentose phosphate pathway; Arginine biosynthesis; Alanine, aspartate and glutamate metabolism; Valine, leucine and isoleucine degradation; beta-Alanine metabolism
